Cardiolipin Biosynthesis CL(14:0/18:1(9Z)/18:4(6Z,9Z,12Z,15Z)/20:5(5Z,8Z,11Z,14Z,17Z)) (SMP0200943)

Organism: Homo sapiens
Category: Metabolic

Description
Cardiolipin (CL) is an important component of the inner mitochondrial membrane where it constitutes about 20% of the total lipid composition. It is essential for the optimal function of numerous enzymes that are involved in mitochondrial energy metabolism (Wikipedia). Cardiolipin biosynthesis occurs mainly in the mitochondria, but there also exists an alternative synthesis route for CDP-diacylglycerol that takes place in the endoplasmic reticulum. This second route may supplement this pathway. All membrane-localized enzymes are coloured dark green in the image. First, dihydroxyacetone phosphate (or glycerone phosphate) from glycolysis is used by the cytosolic enzyme glycerol-3-phosphate dehydrogenase [NAD(+)] to synthesize sn-glycerol 3-phosphate. Second, the mitochondrial outer membrane enzyme glycerol-3-phosphate acyltransferase esterifies an acyl-group to the sn-1 position of sn-glycerol 3-phosphate to form 1-acyl-sn-glycerol 3-phosphate (lysophosphatidic acid or LPA). Third, the enzyme 1-acyl-sn-glycerol-3-phosphate acyltransferase converts LPA into phosphatidic acid (PA or 1,2-diacyl-sn-glycerol 3-phosphate) by esterifying an acyl-group to the sn-2 position of the glycerol backbone. PA is then transferred to the inner mitochondrial membrane to continue cardiolipin synthesis. Fourth, magnesium-dependent phosphatidate cytidylyltransferase catalyzes the conversion of PA into CDP-diacylglycerol. Fifth, CDP-diacylglycerol--glycerol-3-phosphate 3-phosphatidyltransferase synthesizes phosphatidylglycerophosphate (PGP). Sixth, phosphatidylglycerophosphatase and protein-tyrosine phosphatase dephosphorylates PGP to form phosphatidylglycerol (PG). Last, cardiolipin synthase catalyzes the synthesis of cardiolipin by transferring a phosphatidyl group from a second CDP-diacylglycerol to PG. It requires a divalent metal cation cofactor.

Reactions among these elements
1. Dihydroxyacetone phosphate + NADH => Glycerol 3-phosphate + NAD; catalysed by Glycerol-3-phosphate dehydrogenase [NAD(+)], cytoplasmic (GPD1)
2. CDP-DG(14:0/18:1(9Z)) + Glycerol 3-phosphate => PGP(14:0/18:1(9Z)) + Cytidine monophosphate; catalysed by CDP-diacylglycerol--glycerol-3-phosphate 3-phosphatidyltransferase, mitochondrial
3. Tetradecanoyl-CoA  + Glycerol 3-phosphate => Coenzyme A + LysoPA(14:0/0:0); catalysed by Glycerol-3-phosphate acyltransferase (GPAM), glycerol-3-phosphate acyltransferase
4. LysoPA(14:0/0:0) + Oleoyl-CoA => Coenzyme A + PA(14:0/18:1(9Z)); catalysed by 1-Acyl-sn-glycerol-3-phosphate acyltransferase epsilon

Proteins
Glycerol-3-phosphate dehydrogenase [NAD(+)], cytoplasmic (GPD1, P21695); 1-Acyl-sn-glycerol-3-phosphate acyltransferase epsilon (AGPAT5, Q9NUQ2); Phosphatidate cytidylyltransferase 2 (CDS2, O95674); CDP-diacylglycerol--glycerol-3-phosphate 3-phosphatidyltransferase, mitochondrial (PGS1, Q32NB8); Phosphatidylglycerophosphatase and protein-tyrosine phosphatase 1 (PTPMT1, Q8WUK0); Cardiolipin synthase (CRLS1, Q9UJA2); Glycerol-3-phosphate acyltransferase

Genes in the diagram
GPAM

Metabolites
CDP-DG(14:0/18:1(9Z)); Coenzyme A; Cytidine monophosphate; Cytidine triphosphate; Dihydroxyacetone phosphate; Glycerol 3-phosphate; Hydrogen Ion; LysoPA(14:0/0:0); NAD; NADH; Oleoyl-CoA; PA(14:0/18:1(9Z)); PG(16:0/16:0); PGP(14:0/18:1(9Z)); Phosphate; Pyrophosphate; Tetradecanoyl-CoA ; Water

References
PMID 16678169, PMID 21173190, PMID 22409430, PMID 18238778, PMID 16460752, PMID 24549054, PMID 7772607, PMID 14702039, PMID 17974005